AGORA2 Streptococcus mutans NMT4863: Starch and sucrose metabolism
Organism: Streptococcus mutans NMT4863
19 reactions and 12 genes.

- Maltose + maltotriose -> D-glucose + Maltotetraose in the cytosol. Amylomaltase (maltotriose) (EC 2.4.1.25), encoded by SMU57_RS08455. MetaNetX MNXR94163.
- Water + alpha-Methyl-D-glucoside <-> D-glucose + methanol in the cytosol. beta-glucosidase (methyl-alpha-D-glucoside) (EC 3.2.1.21), encoded by SMU57_RS05780. MetaNetX MNXR94312.
- Water + beta-Methylglucoside <-> D-glucose + methanol in the cytosol. beta-glucosidase (EC 3.2.1.21), encoded by SMU57_RS05780. MetaNetX MNXR94313.
- 2 Sucrose <-> 1F-beta-D-Fructosylsucrose + D-glucose in the cytosol. Sucrose:sucrose 1F-beta-D-fructosyltransferase, encoded by WP_002265288.1 or SMU57_RS03840.
- Maltose + Maltotetraose -> D-glucose + maltopentaose in the cytosol. Amylomaltase (maltotetraose) (EC 2.4.1.25), encoded by SMU57_RS08455. MetaNetX MNXR94164.
- Maltose + maltopentaose -> D-glucose + Maltohexaose in the cytosol. Amylomaltase (maltopentaose) (EC 2.4.1.25), encoded by SMU57_RS08455. MetaNetX MNXR94165.
- Maltose + Maltohexaose -> D-glucose + maltoheptaose in the cytosol. Amylomaltase (maltohexaose) (EC 2.4.1.25), encoded by SMU57_RS08455. MetaNetX MNXR94166.
- maltoheptaose + hydrogenphosphate <-> D-Glucose 1-phosphate + Maltohexaose in the cytosol. Maltodextrin phosphorylase (maltoheptaose) (EC 2.4.1.1), encoded by SMU57_RS08450. MetaNetX MNXR39736.
- 3-Phospho-D-glyceroyl phosphate + D-Glucose 1-phosphate <-> 3-Phospho-D-glycerate + Alpha-D-Glucose 1,6-bisphosphate in the cytosol. 3 phospho D glyceroyl phosphate alpha D glucose 1 phosphate 6 phosphotransferase, encoded by SMU57_RS09085. MetaNetX MNXR33785.
- maltopentaose + hydrogenphosphate <-> D-Glucose 1-phosphate + Maltotetraose in the cytosol. Maltodextrin phosphorylase (maltopentaose) (EC 2.4.1.1), encoded by SMU57_RS08450. MetaNetX MNXR83380.
- Maltohexaose + hydrogenphosphate <-> D-Glucose 1-phosphate + maltopentaose in the cytosol. Maltodextrin phosphorylase (maltohexaose) (EC 2.4.1.1), encoded by SMU57_RS08450. MetaNetX MNXR39735.
- 8 Water + starch, structure 1 (1,6-{7[1,4-Glc], 4[1,4-Glc]}) -> 8 D-glucose + starch, structure 2 (1,6-{2[1,4-Glc], [1,4-Glc]}) in the extracellular space. Alpha-Amylase, Extracellular (Strch1 -> Strch2), no gene assigned. MetaNetX MNXR95832.
- Water + starch, structure 2 (1,6-{2[1,4-Glc], [1,4-Glc]}) -> D-glucose + Maltose in the extracellular space. Oligo-1, 6-Glucosidase (Strch2 ->Strch3), Extracellular, no gene assigned. MetaNetX MNXR102084.
- cellobiose + Water -> 2 D-glucose in the cytosol. 1,4-beta-D-Glucan glucohydrolase (EC 3.2.1.21), encoded by SMU57_RS05780. MetaNetX MNXR6106.
- Water + Sucrose 6-phosphate -> D-Fructose + D-Glucose 6-phosphate in the cytosol. beta-fructofuranosidase (EC 3.2.1.26), encoded by SMU57_RS01650. MetaNetX MNXR82862.
- ADP alpha-D-glucoside(2-) -> ADP + Glycogen + proton in the cytosol. glycogen synthase (ADPGlc) (EC 2.4.1.21), encoded by SMU57_RS08325. MetaNetX MNXR80378.
- Glycogen + hydrogenphosphate -> D-Glucose 1-phosphate in the cytosol. glycogen phosphorylase, encoded by SMU57_RS08450 or (SMU57_RS08320 or WP_002281816.1 or WP_002272332.1). MetaNetX MNXR93939.
- Water + Maltose 6-phosphate -> D-Glucose 6-phosphate + D-glucose in the cytosol. maltose-6-phosphate hydrolase (EC 3.2.1.122), no gene assigned. MetaNetX MNXR93691.
- Water + alpha,alpha-Trehalose 6-phosphate -> D-Glucose 6-phosphate + D-glucose in the cytosol. trehalose-6-phosphate hydrolase (EC 3.2.1.93), encoded by SMU57_RS04705. MetaNetX MNXR93690.